Organism: Escherichia coli W
Category: Metabolite Pathway / Metabolic
Propagated by homology from SMP0002040

Summary
Uracil is a pyrimidine nucleobase found in RNA, and can be used as a source of nitrogen for E. coli. There are at least three pathways through which uracil is degraded. This one begins with uracil, which originates from purine degradation. The putative monooxygenase enzyme rutA catalyzes the breakdown of uracil into peroxyaminoacrylate, using FMNH2 as a cofactor. Peroxyaminoacrylate is then broken down into both carbamic acid and 3-aminoacrylate following the addition of a water molecule by the putative isochorismatase family protein rutB. Carbamic acid can then spontaneously, with the addition of a hydrogen ion, split into an ammonium ion and a molecule of carbon dioxide. 3-aminoacrylate, on the other hand, is catalyzed by the UPF0076 protein rutC to form 2-aminoacrylic acid. This compound enters into a reaction catalyzed by protein rutD, which adds a water molecule and hydrogen ion and forms malonic semialdehyde with ammonium being a byproduct. Finally, the putative NADH dehydrogenase/NAD(P)H nitroreductase rutE complex converts malonic semialdehyde into hydroxypropionic acid, which is then used to form other necessary chemicals. The ammonium ions produced will be the important source of nitrogen for the bacteria.

Pathway: Uracil Degradation III (SMP0470041, PW490145)